1292.160 (emmamglass/PATHGENN): Valine, leucine and isoleucine degradation
Organism: Staphylococcus warneri
15 reactions and 11 genes.
The model file names no subsystems; reactions are grouped by the subsystem or pathway that their identifiers have in BiGG, VMH, KEGG or MetaCyc, so a group may be only a fragment of its pathway.
Identifiers like swa:A284_01890 are KEGG genes, often of other species, which seem to stand in for this genome's matching genes.

reaction | equation | compartment | EC | gene rule | PMID
(S)-Methylmalonate semialdehyde:NAD+ oxidoreductase | 3-Oxo-2-methylpropanoate + H2O + NAD <=> Methylmalonate + NADH + 2 H+ | cytosol | 1.2.1.3 | swa:A284_01890 or swa:A284_04405 or sdo:SD1155_00320 | -
Valine Transaminase | L-Valine + 2-Oxoglutarate <=> L-Glutamate + 3-Methyl-2-oxobutanoate | cytosol | 2.6.1.42, 2.6.1.6 | sdo:SD1155_05560 | -
Isoleucine Transaminase | L-Isoleucine + 2-Oxoglutarate <=> L-Glutamate + 3MOP | cytosol | 2.6.1.42 | sdo:SD1155_05560 | -
BRANCHED-CHAINAMINOTRANSFERLEU-RXN | L-Leucine + 2-Oxoglutarate <=> L-Glutamate + 4MOP | cytosol | 2.6.1.42, 2.6.1.6, 2.6.1.67 | sdo:SD1155_05560 | -
3-methyl-2-oxobutanoate dehydrogenase, 4-Methyl-2-oxopentanoate transforming | 4MOP + TPP + H+ <=> 3-Methyl-1-hydroxybutyl-TPP + CO2 | cytosol | 1.2.4.4 | swa:A284_06150 or sta:STHERM_c19760 or sdo:SD1155_09655 | -
L-leucine:NAD+ oxidoreductase(deaminating) | L-Leucine + H2O + NAD <=> 4MOP + NADH + NH3 + H+ | cytosol | 1.4.1.9 | sdo:SD1155_04945 | -
3-methyl-2-oxobutanoate dehydrogenase, 3-Methyl-2-oxopentanoate transforming | 3MOP + TPP + H+ <=> 2-Methyl-1-hydroxybutyl-TPP + CO2 | cytosol | 1.2.4.4 | swa:A284_06150 or sta:STHERM_c19760 or sdo:SD1155_09655 | -
3-methyl-2-oxobutanoate dehydrogenase | TPP + H+ + 3-Methyl-2-oxobutanoate <=> CO2 + 2-Methyl-1-hydroxypropyl-TPP | cytosol | 1.2.4.4 | swa:A284_06150 or sta:STHERM_c19760 or sdo:SD1155_09655 | -
3-methyl-2-oxobutanoate dehydrogenase, 2-Methyl-1-hydroxypropyl-ThPP transforming | 2-Methyl-1-hydroxypropyl-TPP + Lipoamide <=> TPP + S-(2-Methylpropionyl)-dihydrolipoamide | cytosol | 1.2.4.4 | swa:A284_06150 or sta:STHERM_c19760 or sdo:SD1155_09655 | -
Dihydrolipoyllysine-Residue (2-Methylpropanoyl)Transferase, Isobutyryl-Coa Forming | CoA + S-(2-Methylpropionyl)-dihydrolipoamide <=> Isobutyryl-CoA + Dihydrolipoamide | cytosol | 2.3.1.168 | swa:A284_06155 | -
L-Valine:NAD+ oxidoreductase(deaminating) | H2O + NAD + L-Valine <=> NADH + NH3 + H+ + 3-Methyl-2-oxobutanoate | cytosol | 1.4.1.-, 1.4.1.23, 1.4.1.9 | sdo:SD1155_04945 | -
3-Hydroxy-2-methylpropanoate:NAD+ oxidoreductase | (2R)-3-hydroxy-2-methylpropanoate + NAD <=> (2S)-2-methyl-3-oxopropanoate + NADH + H+ | cytosol | 1.1.1.31, 1.1.1.35 | rhj:HZY79_16025 | -
(S)-3-Hydroxyisobutyryl-CoA hydro-lyase | Methacrylyl-CoA + H2O <=> (S)-3-Hydroxyisobutyryl-CoA | cytosol | 4.2.1.17 | dex:HWD60_13890 | -
Enoyl-Coa Hydratase, 3-Hydroxyisovaleryl-Coa Forming | Dimethylacryloyl-CoA + H2O <=> 3-Hydroxyisovaleryl-CoA | cytosol | 4.2.1.17 | dex:HWD60_13890 | -
Unsaturated Acyl-Coa Hydratase | 2-methyl-3-hydroxy-butyryl-CoA <=> Tiglyl-CoA + H2O | cytosol | 4.2.1.17 | dex:HWD60_13890 | -

Genes: swa:A284_06150, sta:STHERM_c19760, sdo:SD1155_09655, swa:A284_01890, swa:A284_04405, sdo:SD1155_00320, sdo:SD1155_05560, rhj:HZY79_16025, swa:A284_06155, sdo:SD1155_04945, dex:HWD60_13890